Lipopolysaccharide biosynthesis in Nitratifractor salsuginis DSM 16511
Subsystem of KBase model GCF_000186245.1, a genome-scale metabolic model of Nitratifractor salsuginis DSM 16511. It holds 18 reactions and 12 genes.
The model file names no subsystems; reactions are grouped by the subsystem or pathway that their identifiers have in BiGG, VMH, KEGG or MetaCyc, so a group may be only a fragment of its pathway.

1. phosphoenolpyruvate:D-arabinose-5-phosphate C-(1-carboxyvinyl)transferase (phosphate-hydrolysing, 2-carboxy-2-oxoethyl-forming) (rxn02331_c0), EC 2.5.1.55, 4.1.2.16
   H2O + Phosphoenolpyruvate + D-Arabinose5-phosphate -> Phosphate + 3-Deoxy-D-manno-octulosonate8-phosphate  (cytosol)
   Genes: NITSA_RS03310
   KEGG R03254

2. 3-Deoxy-D-manno-octulosonate-8-phosphate 8-phosphohydrolase (rxn02404_c0), EC 3.1.3.45
   H2O + 3-Deoxy-D-manno-octulosonate8-phosphate -> Phosphate + KDO  (cytosol)
   Genes: NITSA_RS04795
   KEGG R03350

3. CTP:3-deoxy-D-manno-octulosonate cytidylyltransferase (rxn02405_c0), EC 2.7.7.38
   CTP + KDO -> PPi + H+ + CMP-KDO  (cytosol)
   Genes: NITSA_RS03660
   KEGG R03351

4. CMP-3-deoxy-D-manno-oct-2-ulosonate:(KDO)-lipid IVA 3-deoxy-D-manno-oct-2-ulosonate transferase (rxn03439_c0), EC 2.4.99.13
   CMP-KDO + KDO-lipid IV(A) <-> CMP + H+ + kdo2-lipid iva  (cytosol)
   Genes: NITSA_RS03555
   KEGG R06285

5. Endotoxin Synthesis (lauroyl transferase) (rxn06865_c0), EC 2.3.1.-, 2.3.1.241
   kdo2-lipid iva + Dodecanoyl-ACP -> Lauroyl-KDO2-lipid IV(A) + ACP  (cytosol)
   Genes: NITSA_RS07050
   KEGG R05146

6. Endotoxin Synthesis (myristoyl transferase) (rxn06848_c0), EC 2.3.1.-
   Lauroyl-KDO2-lipid IV(A) + Myristoyl-ACP -> kdo2-lipid a + ACP  (cytosol)
   KEGG R05075

7. CMP-3-deoxy-D-manno-oct-2-ulosonate:lipid IVA 3-deoxy-D-manno-oct-2-ulosonate transferase (rxn03182_c0), EC 2.4.99.12
   CMP-KDO + Lipid IV(A) <-> CMP + H+ + KDO-lipid IV(A)  (cytosol)
   Genes: NITSA_RS03555
   KEGG R04658

8. (R)-3-Hydroxytetradecanoly-[acyl-carrier-protein]:UDP-N-acetyl-glucosamine 3-O-(3-hydroxytetradecanoyl)transferase (rxn06729_c0), EC 2.3.1.129
   UDP-N-acetylglucosamine + H+ + HMA -> UDP-3-O-(beta-hydroxymyristoyl)-N-acetylglucosamine + ACP  (cytosol)
   Genes: NITSA_RS06175
   KEGG R04567

9. UDP-3-O-[(3R)-3-hydroxymyristoyl]-N-acetylglucosamine amidohydrolase (rxn03146_c0), EC 3.5.1.108
   H2O + UDP-3-O-(beta-hydroxymyristoyl)-N-acetylglucosamine <-> Acetate + UDP-3-O-(beta-hydroxymyristoyl)-D-glucosamine  (cytosol)
   Genes: NITSA_RS09575
   KEGG R04587

10. (3R)-3-hydroxymyristoyl-[acyl-carrier protein]:UDP-3-O-[(3R)-3-hydroxymyristoyl]-alpha-D-glucosamine N-acetyltransferase (rxn06723_c0), EC 2.3.1.191
   UDP-3-O-(beta-hydroxymyristoyl)-D-glucosamine + HMA -> UDP-2,3-bis(3-hydroxytetradecanoyl)glucosamine + ACP  (cytosol)
   Genes: NITSA_RS02445
   KEGG R04550

11. UDP-2,3-bis(3-hydroxytetradecanoyl)glucosamine:2,3-bis-(3-hydroxytetradecanoyl)-alpha-D-glucosaminyl-1-phosphate 2,3-bis(3-hydroxytetradecanoyl)-glucosaminyltransferase (rxn03159_c0), EC 2.4.1.182
   UDP-2,3-bis(3-hydroxytetradecanoyl)glucosamine + Lipid X <-> UDP + Lipid A disaccharide  (cytosol)
   Genes: NITSA_RS05465
   KEGG R04606

12. ATP:2,3,2',3'-tetrakis(3-hydroxytetradecanoyl)-D-glucosaminyl-beta-D-1,6-glucosaminyl-alpha-phosphate 4-O'-phosphotransferase (rxn03181_c0), EC 2.7.1.130
   ATP + Lipid A disaccharide <-> ADP + H+ + Lipid IV(A)  (cytosol)
   Genes: NITSA_RS02025
   KEGG R04657

13. UDP-2,3-bis[(3R)-3-hydroxymyristoyl]-alpha-D-glucosamine 2,3-bis[(3R)-3-hydroxymyristoyl]-beta-D-glucosaminyl 1-phosphate phosphohydrolase (rxn03130_c0), EC 3.6.1.54
   H2O + UDP-2,3-bis(3-hydroxytetradecanoyl)glucosamine -> 2 H+ + UMP + Lipid X  (cytosol)
   KEGG R04549

14. D-glycero-beta-D-manno-heptose-7-phosphate aldose-ketose-isomerase (rxn03917_c0), EC 5.3.1.28
   Sedoheptulose7-phosphate -> D-Glycero-D-manno-heptose7-phosphate  (cytosol)
   KEGG R09768

15. ATP:D-glycero-beta-D-manno-heptose 7-phosphate 1-phosphotransferase (rxn03918_c0), EC 2.7.1.167
   ATP + D-Glycero-D-manno-heptose7-phosphate -> ADP + H+ + D-Glycero-D-manno-heptose1-7-bisphosphate  (cytosol)
   KEGG R05646

16. D-glycero-beta-D-manno-heptose 1,7-bisphosphate 7-phosphohydrolase (rxn03919_c0), EC 3.1.3.82
   H2O + D-Glycero-D-manno-heptose1-7-bisphosphate -> Phosphate + D-Glycero-D-manno-heptose1-phosphate  (cytosol)
   Genes: NITSA_RS07240
   KEGG R05647

17. ATP:D-glycero-beta-D-manno-heptose 1-phosphate adenylyltransferase (rxn03916_c0), EC 2.7.7.70
   ATP + D-Glycero-D-manno-heptose1-phosphate -> PPi + ADP-D-glycero-D-manno-heptose  (cytosol)
   KEGG R05644

18. ADP-D-glycero-D-manno-heptose 6-epimerase (rxn03511_c0), EC 5.1.3.20
   ADP-D-glycero-D-manno-heptose <-> ADP-L-glycero-D-manno-heptose  (cytosol)
   Genes: NITSA_RS07235
   KEGG R05176